Model Exported from COBRA Toolbox (emilpaulitz/PCM): Propanoate metabolism
Organism: an organism or community that the file does not name
6 reactions and 10 genes.

1. enzyme N6-(dihydrolipoyl)lysine:NAD+ oxidoreductase, EC 1.8.1.4
   NAD+ + Enzyme N6-(dihydrolipoyl)lysine <-> NADH + H+, proton + Enzyme N6-(lipoyl)lysine  (chloroplast)
   Genes: At1g11860 and At1g48030 and At2g35370 and lcl_JAHRHJ020000001.1_prot_KAH9329933.1_2096

2. aldose reductase (methylglyoxal), EC 1.1.1.-
   NADPH + H+, proton + Methylglyoxal -> NADP+ + Hydroxyacetone  (chloroplast)
   Genes: lcl_JAHRHJ020003813.1_prot_KAH9288478.1_1088 or lcl_JAHRHJ020003813.1_prot_KAH9288480.1_1090
   Note: Imported from aragem model, gpr from Uniprot

3. 3-hydroxypropanoate:NAD+ oxidoreductase, EC 1.1.1.59
   NAD+ + 3-Hydroxypropanoate <-> NADH + H+, proton + 3-Oxopropanoate  (chloroplast)
   Note: Evidence and GPR from Uniprot or BRENDA

4. malonyl-CoA carboxy-lyase (acetyl-CoA-forming), EC 4.1.1.9
   H+, proton + [FA0705] CoA 3:1;O2 [Malonyl-Coenzyme A] -> CO2, carbon dioxide + [FA0705] CoA 2:0 [Acetyl coenzyme A]  (chloroplast)
   Genes: Potri.004G005500 or Potri.011G010400
   Note: Evidence and GPR from Uniprot or BRENDA

5. (2S,3R)-3-hydroxybutane-1,2,3-tricarboxylate hydro-lyase, EC 4.2.1.99
   (2S,3R)-3-Hydroxybutane-1,2,3-tricarboxylate -> H2O, water + (Z)-But-2-ene-1,2,3-tricarboxylate  (chloroplast)
   Genes: lcl_JAHRHJ020000007.1_prot_KAH9307459.1_267
   Note: Evidence and GPR from Uniprot or BRENDA

6. methylmalonyl-CoA epimerase, EC 5.1.99.1
   (R)-Methylmalonyl-CoA -> (S)-Methylmalonyl-CoA  (chloroplast)
   Genes: Potri.018G056200
   Note: Evidence and GPR from Uniprot or BRENDA

Genes: At1g11860, At1g48030, At2g35370, lcl_JAHRHJ020000001.1_prot_KAH9329933.1_2096, lcl_JAHRHJ020003813.1_prot_KAH9288478.1_1088, lcl_JAHRHJ020003813.1_prot_KAH9288480.1_1090, lcl_JAHRHJ020000007.1_prot_KAH9307459.1_267, Potri.018G056200, Potri.004G005500, Potri.011G010400